Transport in Rickettsia prowazekii str. Madrid E
Subsystem of Rickettsia_prowazekii_str._Madrid_E_SEED_model (dengxiao01/model_contorl), a genome-scale metabolic model of Rickettsia prowazekii str. Madrid E. It holds 22 reactions and 6 genes.
The model file names no subsystems; reactions are grouped by the subsystem or pathway that their identifiers have in BiGG, VMH, KEGG or MetaCyc, so a group may be only a fragment of its pathway.

1. mnxr100309c2c3
   PMF [extracellular region] + sn-glycerol 3-phosphate [extracellular region] ⇌ PMF [cytoplasm] + sn-glycerol 3-phosphate [cytoplasm]
   Genes: peg.52
   MetaNetX MNXR100309

2. mnxr100822c2c3
   PMF [extracellular region] + L-isoleucine [extracellular region] ⇌ PMF [cytoplasm] + L-isoleucine [cytoplasm]
   MetaNetX MNXR100822

3. mnxr104030c2c3
   PMF [extracellular region] + riboflavin [extracellular region] ⇌ PMF [cytoplasm] + riboflavin [cytoplasm]
   MetaNetX MNXR104030

4. mnxr104466c2c3
   PMF [extracellular region] + sulfate [extracellular region] ⇌ PMF [cytoplasm] + sulfate [cytoplasm]
   Rhea 28574, 28575; MetaNetX MNXR104466

5. mnxr151674c2c3, EC 1.9.3.1
   8 PMF [extracellular region] + 4 Cytochrome c3+ [cytoplasm] + 2 H2O [cytoplasm] ⇌ 8 PMF [cytoplasm] + 4 Cytochrome c2+ [cytoplasm] + O2 [cytoplasm]
   Genes: peg.184 and peg.390 and peg.391
   MetaNetX MNXR151674

6. mnxr190595c2c3
   PMF [extracellular region] + adenosine [extracellular region] ⇌ PMF [cytoplasm] + adenosine [cytoplasm]
   Rhea 29987, 29988; MetaNetX MNXR190595

7. mnxr190866c2c3
   PMF [extracellular region] + cytidine [extracellular region] ⇌ PMF [cytoplasm] + cytidine [cytoplasm]
   Rhea 29983, 29984; MetaNetX MNXR190866

8. mnxr191136c2c3
   PMF [extracellular region] + L-leucine [extracellular region] ⇌ PMF [cytoplasm] + L-leucine [cytoplasm]
   MetaNetX MNXR191136

9. mnxr99612c2c3
   PMF [extracellular region] + folate [extracellular region] ⇌ PMF [cytoplasm] + folate [cytoplasm]
   MetaNetX MNXR99612

10. mnxr101505c3c2, EC 3.6.3.2, 7.2.2.14
   ATP [cytoplasm] + Mg(2+) [extracellular region] + H2O [cytoplasm] → H(+) [cytoplasm] + ADP [cytoplasm] + Mg(2+) [cytoplasm] + phosphate [cytoplasm]
   MetaNetX MNXR101505

11. mnxr101680c3c2, EC 3.6.3.35, 7.2.2.5
   Mn(2+) [extracellular region] + ATP [cytoplasm] + H2O [cytoplasm] → H(+) [cytoplasm] + Mn(2+) [cytoplasm] + ADP [cytoplasm] + phosphate [cytoplasm]
   MetaNetX MNXR101680

12. mnxr102870c3c2, EC 3.6.3.27, 7.3.2.1
   H(+) [cytoplasm] + ADP [cytoplasm] + 2 phosphate [cytoplasm] ⇌ ATP [cytoplasm] + phosphate [extracellular region] + H2O [cytoplasm]
   MetaNetX MNXR102870

13. mnxr105281c3c2, EC 3.6.3.5, 7.2.2.20
   ATP [cytoplasm] + Zn(2+) [extracellular region] + H2O [cytoplasm] → H(+) [cytoplasm] + ADP [cytoplasm] + Zn(2+) [cytoplasm] + phosphate [cytoplasm]
   Genes: peg.787
   Rhea 29795, 29796; MetaNetX MNXR105281

14. mnxr134811c3c2
   biotin [extracellular region] + ATP [cytoplasm] + H2O [cytoplasm] → H(+) [cytoplasm] + biotin [cytoplasm] + ADP [cytoplasm] + phosphate [cytoplasm]
   Genes: peg.311
   MetaNetX MNXR134811

15. mnxr151386c3c2, EC 3.6.3.21
   ATP [cytoplasm] + L-cysteine [extracellular region] + H2O [cytoplasm] → H(+) [cytoplasm] + ADP [cytoplasm] + L-cysteine [cytoplasm] + phosphate [cytoplasm]
   MetaNetX MNXR151386

16. mnxr96815c2c3
   CoA [extracellular region] ⇌ CoA [cytoplasm]
   MetaNetX MNXR96815

17. mnxr96862c3c2
   ATP [cytoplasm] + Co(2+) [extracellular region] + H2O [cytoplasm] → H(+) [cytoplasm] + ADP [cytoplasm] + Co(2+) [cytoplasm] + phosphate [cytoplasm]
   MetaNetX MNXR96862

18. mnxr97469c3c2, EC 3.6.3.23
   ATP [cytoplasm] + glycyl-L-methionine [extracellular region] + H2O [cytoplasm] → H(+) [cytoplasm] + ADP [cytoplasm] + glycyl-L-methionine [cytoplasm] + phosphate [cytoplasm]
   MetaNetX MNXR97469

19. mnxr99504c3c2
   ATP [cytoplasm] + Fe(2+) [extracellular region] + H2O [cytoplasm] → H(+) [cytoplasm] + ADP [cytoplasm] + Fe(2+) [cytoplasm] + phosphate [cytoplasm]
   MetaNetX MNXR99504

20. mnxr99525c3c2, EC 3.6.3.30, 7.2.2.7
   ATP [cytoplasm] + Fe(3+) [extracellular region] + H2O [cytoplasm] → H(+) [cytoplasm] + ADP [cytoplasm] + Fe(3+) [cytoplasm] + phosphate [cytoplasm]
   MetaNetX MNXR99525

Boundary reactions, extracellular region, both ways: CoA; Fe(3+).

Genes: peg.52, peg.787, peg.311, peg.184, peg.390, peg.391